# Pantothenate and CoA biosynthesis - Methanoculleus bourgensis MS2
KEGG pathway mbg00770
Organism: Methanoculleus bourgensis MS2 (Prokaryotes > Archaea > Methanobacteriota > Methanoculleus)
Projected from a reference pathway through KEGG orthologs, so not all of it need apply to this organism.
Class: Metabolism > Metabolism of cofactors and vitamins

Coenzyme A biosynthesis, archaea, 2-oxoisovalerate => 4-phosphopantoate => CoA (module M00914, partly present):
Step 1: 3-Methyl-2-oxobutanoic acid => 2-Dehydropantoate. Reaction R01226. No gene is listed for this step.
Step 2: 2-Dehydropantoate <=> (R)-Pantoate. (R)-Pantoate + NADP+ <=> 2-Dehydropantoate + NADPH + H+ (R02472, EC 1.1.1.169). Catalysed by 2-dehydropantoate 2-reductase: apbA (BN140_0846), panE (BN140_2519).
Step 3: (R)-Pantoate => (R)-4-Phosphopantoate. ATP + (R)-Pantoate <=> ADP + (R)-4-Phosphopantoate (R09378, EC 2.7.1.169). Catalysed by pantoate kinase: BN140_0996.
Step 4: (R)-4-Phosphopantoate => D-4'-Phosphopantothenate. ATP + (R)-4-Phosphopantoate + beta-Alanine <=> AMP + Diphosphate + D-4'-Phosphopantothenate (R09379, EC 6.3.2.36). Catalysed by 4-phosphopantoate---beta-alanine ligase: BN140_0997.
Step 5: D-4'-Phosphopantothenate => (R)-4'-Phosphopantothenoyl-L-cysteine. CTP + D-4'-Phosphopantothenate + L-Cysteine <=> CMP + Diphosphate + (R)-4'-Phosphopantothenoyl-L-cysteine (R04231, EC 6.3.2.5). Catalysed by phosphopantothenoylcysteine decarboxylase / phosphopantothenate---cysteine ligase: dfp (BN140_0995).
Step 6: (R)-4'-Phosphopantothenoyl-L-cysteine => Pantetheine 4'-phosphate. (R)-4'-Phosphopantothenoyl-L-cysteine <=> Pantetheine 4'-phosphate + CO2 (R03269, EC 4.1.1.36). Catalysed by phosphopantothenoylcysteine decarboxylase / phosphopantothenate---cysteine ligase: dfp.
Step 7: Pantetheine 4'-phosphate <=> Dephospho-CoA. ATP + Pantetheine 4'-phosphate <=> Diphosphate + Dephospho-CoA (R03035, EC 2.7.7.3). Catalysed by pantetheine-phosphate adenylyltransferase: coaD (BN140_0754).
Step 8: Dephospho-CoA => CoA. GTP + Dephospho-CoA <=> GDP + CoA (R12608, EC 2.7.1.237). Catalysed by GTP-dependent dephospho-CoA kinase: BN140_1416.

Further reactions:
- L-Valine <=> 3-Methyl-2-oxobutanoic acid. L-Valine + 2-Oxoglutarate <=> 3-Methyl-2-oxobutanoic acid + L-Glutamate (R01214, EC 2.6.1.42). Catalysed by branched-chain amino acid aminotransferase: ilvE (BN140_0716).
- L-Aspartate => beta-Alanine. L-Aspartate <=> beta-Alanine + CO2 (R00489, EC 4.1.1.11). Catalysed by tyrosine decarboxylase / aspartate 1-decarboxylase: mfnA (BN140_0541).
- CoA + Apo-[acyl-carrier protein] => Acyl-carrier protein + Adenosine 3',5'-bisphosphate. CoA + Apo-[acyl-carrier protein] <=> Adenosine 3',5'-bisphosphate + Acyl-carrier protein (R01625, EC 2.7.8.7). Catalysed by holo-[acyl-carrier protein] synthase: BN140_3055.
- Pyruvate => (S)-2-Acetolactate. (S)-2-Acetolactate + CO2 <=> 2 Pyruvate (R00226, EC 2.2.1.6). Catalysed by acetolactate synthase I/II/III large subunit: ilvB (BN140_2290); acetolactate synthase I/III small subunit: ilvH (BN140_2291).
- (S)-2-Acetolactate => (R)-2,3-Dihydroxy-3-methylbutanoate. (R)-2,3-Dihydroxy-3-methylbutanoate + NADP+ <=> (S)-2-Acetolactate + NADPH + H+ (R04439, EC 1.1.1.86). Catalysed by ketol-acid reductoisomerase: ilvC (BN140_1376).
- (R)-2,3-Dihydroxy-3-methylbutanoate => 3-Methyl-2-oxobutanoic acid. (R)-2,3-Dihydroxy-3-methylbutanoate <=> 3-Methyl-2-oxobutanoic acid + H2O (R04441, EC 4.2.1.9). Catalysed by dihydroxy-acid dehydratase: BN140_1916.

Modules complete in this genome:
- Valine/isoleucine biosynthesis, pyruvate => valine / 2-oxobutanoate => isoleucine (M00019)
